One subsystem of Lactobacillus iners UPII 143-D (Tjmoutinho/Lactobacillus), a genome-scale metabolic model of Lactobacillus iners: 3 reactions and 3 genes.
The model file names no subsystems; reactions are grouped by the subsystem or pathway that their identifiers have in BiGG, VMH, KEGG or MetaCyc, so a group may be only a fragment of its pathway.

reaction | equation | compartment | EC | gene rule | PMID
ATP:thiamine diphosphotransferase | ATP + Thiamin <-> AMP + TPP + H+ | cytosol | 2.7.6.2 | 928327_._3_._peg_._406 | -
ATP:thiamin-phosphate phosphotransferase | ATP + H+ + Thiamine phosphate <-> ADP + TPP | cytosol | 2.7.4.16 | 928327_._3_._peg_._796 | -
Thiamin hydrolase | H2O + Thiamin -> H+ + Toxopyrimidine + 4-Methyl-5--2-hydroxyethyl-thiazole | cytosol | 3.5.99.2 | 928327_._3_._peg_._1040 | -

Subsystem: Thiamine metabolism